modelKMX_Amylase (edkerk/pcSecYeastSpecies): Reactions with no subsystem (part 38 of 106)
Organism: an organism or community that the file does not name
17128 reactions and 738 genes.

8278. KLMA 90011 OG M1 M8 GLNG Golgi N linked glycosylation I sec Och1p complex
   GDP-alpha-D-mannose[Golgi] + KLMA 90011 OG M1 M8[Golgi] -> GDP[Golgi] + KLMA 90011 OG M1 M8 GNG G1[Golgi]  (Golgi)

8279. KLMA 90011 OG M1 M8 GLNG Golgi N linked glycosylation II sec MPOLI complex
   GDP-alpha-D-mannose[Golgi] + KLMA 90011 OG M1 M8 GNG G1[Golgi] -> GDP[Golgi] + KLMA 90011 OG M1 M8 GNG G2[Golgi]  (Golgi)

8280. KLMA 90011 OG M1 M8 GLNG Golgi N linked glycosylation III sec MPoLII complex
   7.8 GDP-alpha-D-mannose[Golgi] + KLMA 90011 OG M1 M8 GNG G2[Golgi] -> 7.8 GDP[Golgi] + KLMA 90011 OG M1 M8 GNG G3[Golgi]  (Golgi)

8281. KLMA 90011 OG M1 M8 GLNG Golgi N linked glycosylation II sec Mnn1p Mnn2p Mnn5p complex
   GDP-alpha-D-mannose[Golgi] + KLMA 90011 OG M1 M8 GNG G3[Golgi] -> GDP[Golgi] + KLMA 90011 OG M1 M8 GNG G4[Golgi]  (Golgi)

8282. KLMA 90011 OG M1 M8 GNG G4 GLOG Golgi O linked manosylation I sec Kre2p ktr1p ktr3p complex
   3 GDP-alpha-D-mannose[Golgi] + KLMA 90011 OG M1 M8 GNG G4[Golgi] -> 3 GDP[Golgi] + KLMA 90011 OG M1 M8 GNG G4 GOG G1[Golgi]  (Golgi)

8283. KLMA 90011 OG M1 M8 GNG G4 GLOG Golgi O linked manosylation II sec Mnn1p complex
   2 GDP-alpha-D-mannose[Golgi] + KLMA 90011 OG M1 M8 GNG G4 GOG G1[Golgi] -> 2 GDP[Golgi] + KLMA 90011 OG M1 M8 GNG G4 GOG G2[Golgi]  (Golgi)

8284. KLMA_90011_OG_M1_M8_GNG_G4_GOG_G2 Mature
   KLMA 90011 OG M1 M8 GNG G4 GOG G2[Golgi] -> KLMA 90011 OG M1 M8 GNG G4 GOG G2 mature[Golgi]  (Golgi)

8285. KLMA 90012 OG M1 ERAD2B
   KLMA_90012_OG_M1_misf -> KLMA_90012_OG_M1_misf_G1  (endoplasmic reticulum)

8286. KLMA_90012_OG_M1_ER no real function3
   KLMA_90012_OG_M1_misf_G1 -> KLMA_90012_OG_M1_misf_G2  (endoplasmic reticulum)

8287. KLMA_90012_OG_M1_ER no real function4
   KLMA_90012_OG_M1_misf_G2 -> KLMA_90012_OG_M1_misf_G3  (endoplasmic reticulum)

8288. KLMA 90012 OG M1 GPImisfoldII
   KLMA_90012_OG_M1_misf_G3 -> KLMA_90012_OG_M1_misf_G4  (endoplasmic reticulum)

8289. KLMA_90012_OG_M1_Survaliancecplx formation of misfoled protein_Yos9p_Hrd3p_Hrd1p_Usa1p_Der1p
   KLMA_90012_OG_M1_misf_G4 -> KLMA_90012_OG_M1_misf_G5  (endoplasmic reticulum)

8290. KLMA_90012_degradation_misfolding_c
   KLMA 90012 misfolding -> KLMA 90012 subunit  (cytoplasm)

8291. r_KLMA_90012_subunit_degradation
   70 ATP + 70 H2O + KLMA 90012 subunit -> 70 H+ + 70 ADP + 70 phosphate + 5 L-glycine + 5 L-serine + L-glutamate + L-glutamine + L-aspartate + 7 L-alanine + L-asparagine + L-arginine + 2 L-threonine + L-cysteine + 2 L-methionine + 10 L-leucine + 3 L-valine + 6 L-isoleucine + L-lysine + 2 L-proline + 5 L-phenylalanine + L-tyrosine  (cytoplasm)

8292. KLMA 90012 OG M1 cycle accumulation
   KLMA_90012_OG_M1_misf -> KLMA_90012_OG_M1_misf2  (endoplasmic reticulum)

8293. KLMA 90012 OG M1 GLOG Golgi O linked manosylation I sec Kre2p ktr1p ktr3p complex
   3 GDP-alpha-D-mannose[Golgi] + KLMA 90012 OG M1[Golgi] -> 3 GDP[Golgi] + KLMA 90012 OG M1 GOG G1[Golgi]  (Golgi)

8294. KLMA 90012 OG M1 GLOG Golgi O linked manosylation II sec Mnn1p complex
   2 GDP-alpha-D-mannose[Golgi] + KLMA 90012 OG M1 GOG G1[Golgi] -> 2 GDP[Golgi] + KLMA 90012 OG M1 GOG G2[Golgi]  (Golgi)

8295. KLMA_90012_OG_M1_GOG_G2 Mature
   KLMA 90012 OG M1 GOG G2[Golgi] -> KLMA 90012 OG M1 GOG G2 mature[Golgi]  (Golgi)

8296. r_KLMA_10005_SP_degradation
   27 ATP + 27 H2O + KLMA 10005 sp -> 27 H+ + 27 ADP + 27 phosphate + 2 L-glycine + 7 L-serine + L-glutamine + L-aspartate + 3 L-alanine + L-methionine + 2 L-leucine + L-valine + 2 L-lysine + L-histidine  (cytoplasm)

8297. r_KLMA_10009_SP_degradation
   27 ATP + 27 H2O + KLMA 10009 sp -> 27 H+ + 27 ADP + 27 phosphate + 3 L-serine + 3 L-glutamate + 2 L-glutamine + L-aspartate + L-asparagine + L-arginine + L-methionine + 3 L-leucine + 3 L-lysine + L-proline + 2 L-histidine  (cytoplasm)

8298. r_KLMA_10024_SP_degradation
   27 ATP + 27 H2O + KLMA 10024 sp -> 27 H+ + 27 ADP + 27 phosphate + 3 L-serine + L-glutamate + 2 L-glutamine + 2 L-aspartate + L-asparagine + L-arginine + 2 L-threonine + L-tryptophan + L-methionine + L-leucine + 2 L-valine + 2 L-isoleucine + L-lysine + L-proline  (cytoplasm)

8299. r_KLMA_10032_SP_degradation
   27 ATP + 27 H2O + KLMA 10032 sp -> 27 H+ + 27 ADP + 27 phosphate + 2 L-glycine + 2 L-serine + L-glutamate + L-aspartate + L-alanine + 2 L-arginine + L-threonine + L-methionine + 2 L-leucine + 4 L-valine + L-isoleucine + 2 L-lysine + L-phenylalanine  (cytoplasm)

8300. r_KLMA_10053_SP_degradation
   27 ATP + 27 H2O + KLMA 10053 sp -> 27 H+ + 27 ADP + 27 phosphate + 2 L-glycine + 3 L-serine + 2 L-glutamate + L-glutamine + L-aspartate + 2 L-alanine + 2 L-asparagine + 2 L-arginine + L-methionine + 2 L-valine + L-proline + L-phenylalanine + L-tyrosine  (cytoplasm)

8301. r_KLMA_10078_SP_degradation
   27 ATP + 27 H2O + KLMA 10078 sp -> 27 H+ + 27 ADP + 27 phosphate + L-glycine + L-glutamate + L-glutamine + L-alanine + L-asparagine + 3 L-arginine + 2 L-threonine + L-tryptophan + L-methionine + 2 L-valine + L-proline + 2 L-phenylalanine + 4 L-tyrosine  (cytoplasm)

8302. r_KLMA_10102_subunit_degradation
   604 ATP + 604 H2O + KLMA 10102 subunit -> 604 H+ + 604 ADP + 604 phosphate + 28 L-glycine + 43 L-serine + 17 L-glutamate + 10 L-glutamine + 16 L-aspartate + 29 L-alanine + 25 L-asparagine + 13 L-arginine + 31 L-threonine + 8 L-cysteine + 2 L-tryptophan + 16 L-methionine + 52 L-leucine + 24 L-valine + 57 L-isoleucine + 21 L-lysine + 15 L-proline + 11 L-histidine + 35 L-phenylalanine + 13 L-tyrosine  (cytoplasm)

8303. r_KLMA_10125_subunit_degradation
   614 ATP + 614 H2O + KLMA 10125 subunit -> 614 H+ + 614 ADP + 614 phosphate + 33 L-glycine + 31 L-serine + 25 L-glutamate + 13 L-glutamine + 35 L-aspartate + 28 L-alanine + 26 L-asparagine + 21 L-arginine + 27 L-threonine + 2 L-cysteine + 5 L-tryptophan + 13 L-methionine + 62 L-leucine + 35 L-valine + 20 L-isoleucine + 26 L-lysine + 29 L-proline + 8 L-histidine + 20 L-phenylalanine + 15 L-tyrosine  (cytoplasm)

8304. r_KLMA_10153_subunit_degradation
   1036 ATP + 1036 H2O + KLMA 10153 subunit -> 1036 H+ + 1036 ADP + 1036 phosphate + 68 L-glycine + 59 L-serine + 48 L-glutamate + 28 L-glutamine + 47 L-aspartate + 68 L-alanine + 37 L-asparagine + 32 L-arginine + 53 L-threonine + 9 L-cysteine + 9 L-tryptophan + 19 L-methionine + 70 L-leucine + 41 L-valine + 49 L-isoleucine + 52 L-lysine + 41 L-proline + 17 L-histidine + 33 L-phenylalanine + 18 L-tyrosine  (cytoplasm)

8305. r_KLMA_10163_subunit_degradation
   425 ATP + 425 H2O + KLMA 10163 subunit -> 425 H+ + 425 ADP + 425 phosphate + 15 L-glycine + 26 L-serine + 22 L-glutamate + 12 L-glutamine + 18 L-aspartate + 16 L-alanine + 18 L-asparagine + 10 L-arginine + 17 L-threonine + 3 L-cysteine + 7 L-tryptophan + 9 L-methionine + 29 L-leucine + 16 L-valine + 29 L-isoleucine + 29 L-lysine + 15 L-proline + 12 L-histidine + 15 L-phenylalanine + 10 L-tyrosine  (cytoplasm)

8306. r_KLMA_10169_SP_degradation
   27 ATP + 27 H2O + KLMA 10169 sp -> 27 H+ + 27 ADP + 27 phosphate + 2 L-glycine + 4 L-serine + 2 L-glutamine + L-alanine + L-asparagine + L-threonine + L-methionine + L-leucine + 4 L-valine + 2 L-isoleucine + 2 L-proline  (cytoplasm)

8307. r_KLMA_10216_SP_degradation
   26 ATP + 26 H2O + KLMA 10216 sp -> 26 H+ + 26 ADP + 26 phosphate + L-serine + L-glutamine + 2 L-alanine + L-arginine + L-methionine + 4 L-leucine + 2 L-valine + 2 L-isoleucine + L-proline + 5 L-phenylalanine  (cytoplasm)

8308. r_KLMA_10222_subunit_degradation
   704 ATP + 704 H2O + KLMA 10222 subunit -> 704 H+ + 704 ADP + 704 phosphate + 35 L-glycine + 33 L-serine + 33 L-glutamate + 27 L-glutamine + 39 L-aspartate + 35 L-alanine + 17 L-asparagine + 22 L-arginine + 22 L-threonine + 4 L-cysteine + 3 L-tryptophan + 13 L-methionine + 60 L-leucine + 41 L-valine + 36 L-isoleucine + 52 L-lysine + 23 L-proline + 9 L-histidine + 20 L-phenylalanine + 19 L-tyrosine  (cytoplasm)

8309. r_KLMA_10231_SP_degradation
   24 ATP + 24 H2O + KLMA 10231 sp -> 24 H+ + 24 ADP + 24 phosphate + L-glycine + 2 L-serine + L-aspartate + L-alanine + L-threonine + L-tryptophan + L-methionine + 7 L-leucine + L-valine + L-proline + L-phenylalanine + L-tyrosine  (cytoplasm)

8310. r_KLMA_10234_SP_degradation
   28 ATP + 28 H2O + KLMA 10234 sp -> 28 H+ + 28 ADP + 28 phosphate + 3 L-serine + L-glutamine + 2 L-alanine + L-asparagine + L-threonine + L-cysteine + 2 L-methionine + 5 L-leucine + 3 L-valine + L-isoleucine + 2 L-phenylalanine  (cytoplasm)

8311. r_KLMA_10257_SP_degradation
   27 ATP + 27 H2O + KLMA 10257 sp -> 27 H+ + 27 ADP + 27 phosphate + L-glycine + 3 L-serine + L-glutamine + L-alanine + L-threonine + L-tryptophan + L-methionine + 2 L-leucine + 4 L-valine + 2 L-isoleucine + L-lysine + 2 L-phenylalanine + L-tyrosine  (cytoplasm)

8312. r_KLMA_10260_SP_degradation
   33 ATP + 33 H2O + KLMA 10260 sp -> 33 H+ + 33 ADP + 33 phosphate + 3 L-serine + L-glutamine + 5 L-alanine + L-asparagine + 2 L-arginine + 2 L-tryptophan + L-methionine + 5 L-leucine + 4 L-isoleucine + L-lysine + L-phenylalanine  (cytoplasm)

8313. r_KLMA_10279_subunit_degradation
   673 ATP + 673 H2O + KLMA 10279 subunit -> 673 H+ + 673 ADP + 673 phosphate + 34 L-glycine + 34 L-serine + 32 L-glutamate + 16 L-glutamine + 22 L-aspartate + 40 L-alanine + 26 L-asparagine + 20 L-arginine + 38 L-threonine + L-cysteine + 4 L-tryptophan + 8 L-methionine + 50 L-leucine + 40 L-valine + 33 L-isoleucine + 43 L-lysine + 24 L-proline + 10 L-histidine + 25 L-phenylalanine + 19 L-tyrosine  (cytoplasm)

8314. r_KLMA_10289_SP_degradation
   35 ATP + 35 H2O + KLMA 10289 sp -> 35 H+ + 35 ADP + 35 phosphate + 2 L-glycine + L-serine + 2 L-glutamate + L-aspartate + L-alanine + L-arginine + L-threonine + L-methionine + 5 L-leucine + 4 L-isoleucine + L-lysine + 2 L-proline + L-histidine + L-phenylalanine + 3 L-tyrosine  (cytoplasm)

8315. r_KLMA_10295_SP_degradation
   27 ATP + 27 H2O + KLMA 10295 sp -> 27 H+ + 27 ADP + 27 phosphate + L-glycine + 6 L-serine + 3 L-glutamate + L-asparagine + L-cysteine + L-methionine + L-leucine + L-valine + 2 L-isoleucine + 3 L-lysine + L-proline  (cytoplasm)

8316. r_KLMA_10298_SP_degradation
   27 ATP + 27 H2O + KLMA 10298 sp -> 27 H+ + 27 ADP + 27 phosphate + 2 L-glycine + 2 L-serine + L-asparagine + 2 L-threonine + L-methionine + 6 L-leucine + 2 L-valine + 4 L-isoleucine + L-phenylalanine  (cytoplasm)

8317. r_KLMA_10311_SP_degradation
   27 ATP + 27 H2O + KLMA 10311 sp -> 27 H+ + 27 ADP + 27 phosphate + 2 L-glycine + L-glutamine + L-aspartate + L-alanine + L-arginine + 2 L-threonine + L-cysteine + L-methionine + L-leucine + 4 L-valine + 4 L-isoleucine + L-lysine + L-phenylalanine  (cytoplasm)

8318. r_KLMA_10336_subunit_degradation
   551 ATP + 551 H2O + KLMA 10336 subunit -> 551 H+ + 551 ADP + 551 phosphate + 36 L-glycine + 28 L-serine + 28 L-glutamate + 20 L-glutamine + 26 L-aspartate + 45 L-alanine + 18 L-asparagine + 14 L-arginine + 19 L-threonine + 6 L-cysteine + L-tryptophan + 11 L-methionine + 36 L-leucine + 34 L-valine + 28 L-isoleucine + 36 L-lysine + 9 L-proline + 5 L-histidine + 14 L-phenylalanine + 11 L-tyrosine  (cytoplasm)

8319. r_KLMA_10350_SP_degradation
   27 ATP + 27 H2O + KLMA 10350 sp -> 27 H+ + 27 ADP + 27 phosphate + 3 L-serine + 4 L-alanine + 2 L-arginine + L-cysteine + L-methionine + 5 L-leucine + 4 L-valine + L-phenylalanine  (cytoplasm)

8320. r_KLMA_10353_SP_degradation
   27 ATP + 27 H2O + KLMA 10353 sp -> 27 H+ + 27 ADP + 27 phosphate + 2 L-glycine + 2 L-serine + 3 L-aspartate + 2 L-alanine + L-asparagine + L-arginine + L-cysteine + L-methionine + L-leucine + L-valine + 2 L-isoleucine + 2 L-proline + L-histidine + L-phenylalanine  (cytoplasm)

8321. r_KLMA_10370_SP_degradation
   27 ATP + 27 H2O + KLMA 10370 sp -> 27 H+ + 27 ADP + 27 phosphate + L-serine + L-glutamine + L-aspartate + L-arginine + L-threonine + L-cysteine + L-tryptophan + L-methionine + 4 L-leucine + 3 L-valine + L-isoleucine + 2 L-lysine + 2 L-phenylalanine + L-tyrosine  (cytoplasm)

8322. r_KLMA_10383_subunit_degradation
   925 ATP + 925 H2O + KLMA 10383 subunit -> 925 H+ + 925 ADP + 925 phosphate + 39 L-glycine + 43 L-serine + 73 L-glutamate + 35 L-glutamine + 33 L-aspartate + 34 L-alanine + 41 L-asparagine + 34 L-arginine + 36 L-threonine + 18 L-cysteine + 6 L-tryptophan + 21 L-methionine + 47 L-leucine + 34 L-valine + 40 L-isoleucine + 89 L-lysine + 24 L-proline + 12 L-histidine + 28 L-phenylalanine + 26 L-tyrosine  (cytoplasm)

8323. r_KLMA_10429_subunit_degradation
   893 ATP + 893 H2O + KLMA 10429 subunit -> 893 H+ + 893 ADP + 893 phosphate + 41 L-glycine + 46 L-serine + 43 L-glutamate + 23 L-glutamine + 34 L-aspartate + 44 L-alanine + 28 L-asparagine + 41 L-arginine + 51 L-threonine + 9 L-cysteine + 6 L-tryptophan + 13 L-methionine + 75 L-leucine + 47 L-valine + 44 L-isoleucine + 44 L-lysine + 32 L-proline + 17 L-histidine + 24 L-phenylalanine + 26 L-tyrosine  (cytoplasm)

8324. r_KLMA_10437_subunit_degradation
   479 ATP + 479 H2O + KLMA 10437 subunit -> 479 H+ + 479 ADP + 479 phosphate + 31 L-glycine + 28 L-serine + 23 L-glutamate + 11 L-glutamine + 22 L-aspartate + 19 L-alanine + 11 L-asparagine + 18 L-arginine + 20 L-threonine + 3 L-cysteine + 5 L-tryptophan + 5 L-methionine + 34 L-leucine + 26 L-valine + 24 L-isoleucine + 29 L-lysine + 19 L-proline + 6 L-histidine + 15 L-phenylalanine + 21 L-tyrosine  (cytoplasm)

8325. r_KLMA_10439_subunit_degradation
   703 ATP + 703 H2O + KLMA 10439 subunit -> 703 H+ + 703 ADP + 703 phosphate + 35 L-glycine + 48 L-serine + 29 L-glutamate + 16 L-glutamine + 28 L-aspartate + 21 L-alanine + 38 L-asparagine + 24 L-arginine + 28 L-threonine + 5 L-cysteine + 6 L-tryptophan + 13 L-methionine + 51 L-leucine + 28 L-valine + 33 L-isoleucine + 52 L-lysine + 21 L-proline + 12 L-histidine + 29 L-phenylalanine + 25 L-tyrosine  (cytoplasm)

8326. r_KLMA_10493_subunit_degradation
   604 ATP + 604 H2O + KLMA 10493 subunit -> 604 H+ + 604 ADP + 604 phosphate + 33 L-glycine + 46 L-serine + 27 L-glutamate + 13 L-glutamine + 26 L-aspartate + 34 L-alanine + 26 L-asparagine + 17 L-arginine + 26 L-threonine + 5 L-cysteine + 9 L-methionine + 37 L-leucine + 31 L-valine + 35 L-isoleucine + 28 L-lysine + 23 L-proline + 11 L-histidine + 22 L-phenylalanine + 17 L-tyrosine  (cytoplasm)

8327. r_KLMA_10498_SP_degradation
   27 ATP + 27 H2O + KLMA 10498 sp -> 27 H+ + 27 ADP + 27 phosphate + 2 L-serine + 2 L-glutamate + L-glutamine + L-aspartate + L-alanine + L-asparagine + L-methionine + L-leucine + 3 L-valine + 3 L-isoleucine + 5 L-proline  (cytoplasm)

8328. r_KLMA_10508_SP_degradation
   33 ATP + 33 H2O + KLMA 10508 sp -> 33 H+ + 33 ADP + 33 phosphate + L-glutamine + L-aspartate + L-alanine + L-asparagine + 2 L-tryptophan + 2 L-methionine + 4 L-leucine + 2 L-valine + 3 L-isoleucine + 2 L-lysine + 2 L-proline + L-histidine + 3 L-phenylalanine + L-tyrosine  (cytoplasm)

8329. r_KLMA_10516_SP_degradation
   75 ATP + 75 H2O + KLMA 10516 sp -> 75 H+ + 75 ADP + 75 phosphate + 8 L-serine + 3 L-glutamate + 4 L-glutamine + 5 L-aspartate + 6 L-alanine + 7 L-asparagine + L-arginine + 3 L-threonine + 2 L-methionine + 6 L-leucine + 2 L-valine + L-isoleucine + 7 L-lysine + L-proline + L-histidine + L-phenylalanine  (cytoplasm)

8330. r_KLMA_10518_SP_degradation
   22 ATP + 22 H2O + KLMA 10518 sp -> 22 H+ + 22 ADP + 22 phosphate + L-glycine + 3 L-serine + 3 L-alanine + L-methionine + 5 L-leucine + L-valine + L-lysine + L-proline + L-tyrosine  (cytoplasm)

8331. r_KLMA_10519_SP_degradation
   27 ATP + 27 H2O + KLMA 10519 sp -> 27 H+ + 27 ADP + 27 phosphate + 2 L-glycine + 2 L-serine + 4 L-aspartate + L-alanine + 3 L-asparagine + L-threonine + L-methionine + L-valine + 3 L-isoleucine + 2 L-lysine + L-phenylalanine  (cytoplasm)

8332. r_KLMA_10527_SP_degradation
   27 ATP + 27 H2O + KLMA 10527 sp -> 27 H+ + 27 ADP + 27 phosphate + L-serine + L-glutamine + L-aspartate + L-asparagine + 5 L-arginine + 2 L-threonine + L-methionine + 3 L-leucine + L-proline + L-histidine + 2 L-phenylalanine + 2 L-tyrosine  (cytoplasm)

8333. r_KLMA_10545_SP_degradation
   27 ATP + 27 H2O + KLMA 10545 sp -> 27 H+ + 27 ADP + 27 phosphate + L-glycine + L-glutamate + L-aspartate + L-alanine + L-asparagine + L-arginine + 2 L-threonine + L-methionine + 4 L-leucine + L-isoleucine + 4 L-lysine + 2 L-phenylalanine + L-tyrosine  (cytoplasm)

8334. r_KLMA_10546_SP_degradation
   27 ATP + 27 H2O + KLMA 10546 sp -> 27 H+ + 27 ADP + 27 phosphate + L-glycine + L-serine + 2 L-aspartate + 2 L-arginine + L-threonine + L-methionine + 4 L-leucine + L-valine + 2 L-isoleucine + 4 L-lysine + L-proline + L-phenylalanine  (cytoplasm)

8335. r_KLMA_10547_SP_degradation
   27 ATP + 27 H2O + KLMA 10547 sp -> 27 H+ + 27 ADP + 27 phosphate + L-glycine + L-serine + L-glutamine + L-aspartate + 2 L-asparagine + L-arginine + L-threonine + L-methionine + 3 L-leucine + 2 L-isoleucine + 4 L-lysine + L-phenylalanine + 2 L-tyrosine  (cytoplasm)

8336. r_KLMA_10559_SP_degradation
   27 ATP + 27 H2O + KLMA 10559 sp -> 27 H+ + 27 ADP + 27 phosphate + L-glycine + 3 L-serine + 2 L-glutamate + 5 L-aspartate + L-methionine + 3 L-leucine + L-valine + 2 L-proline + 3 L-phenylalanine  (cytoplasm)

8337. r_KLMA_10564_subunit_degradation
   575 ATP + 575 H2O + KLMA 10564 subunit -> 575 H+ + 575 ADP + 575 phosphate + 27 L-glycine + 24 L-serine + 33 L-glutamate + 21 L-glutamine + 26 L-aspartate + 8 L-alanine + 22 L-asparagine + 24 L-arginine + 33 L-threonine + 10 L-cysteine + 8 L-tryptophan + 11 L-methionine + 51 L-leucine + 31 L-valine + 20 L-isoleucine + 32 L-lysine + 22 L-proline + 9 L-histidine + 20 L-phenylalanine + 12 L-tyrosine  (cytoplasm)

8338. r_KLMA_10581_subunit_degradation
   399 ATP + 399 H2O + KLMA 10581 subunit -> 399 H+ + 399 ADP + 399 phosphate + 22 L-glycine + 21 L-serine + 20 L-glutamate + 12 L-glutamine + 15 L-aspartate + 15 L-alanine + 23 L-asparagine + 10 L-arginine + 20 L-threonine + 4 L-cysteine + 3 L-tryptophan + 9 L-methionine + 27 L-leucine + 17 L-valine + 21 L-isoleucine + 23 L-lysine + 9 L-proline + 9 L-histidine + 17 L-phenylalanine + 11 L-tyrosine  (cytoplasm)

8339. r_KLMA_10598_SP_degradation
   27 ATP + 27 H2O + KLMA 10598 sp -> 27 H+ + 27 ADP + 27 phosphate + L-glycine + L-aspartate + L-cysteine + L-tryptophan + 3 L-methionine + L-leucine + 3 L-valine + 2 L-isoleucine + L-lysine + 2 L-phenylalanine + 5 L-tyrosine  (cytoplasm)

8340. r_KLMA_10599_SP_degradation
   27 ATP + 27 H2O + KLMA 10599 sp -> 27 H+ + 27 ADP + 27 phosphate + 2 L-serine + 2 L-glutamate + 2 L-aspartate + L-asparagine + L-arginine + L-threonine + L-methionine + 2 L-leucine + 2 L-valine + 3 L-isoleucine + 4 L-proline  (cytoplasm)

8341. r_KLMA_10621_subunit_degradation
   769 ATP + 769 H2O + KLMA 10621 subunit -> 769 H+ + 769 ADP + 769 phosphate + 42 L-glycine + 50 L-serine + 40 L-glutamate + 14 L-glutamine + 37 L-aspartate + 48 L-alanine + 25 L-asparagine + 25 L-arginine + 26 L-threonine + 11 L-cysteine + 4 L-tryptophan + 13 L-methionine + 56 L-leucine + 43 L-valine + 38 L-isoleucine + 51 L-lysine + 28 L-proline + 9 L-histidine + 19 L-phenylalanine + 14 L-tyrosine  (cytoplasm)

8342. r_KLMA_10626_subunit_degradation
   599 ATP + 599 H2O + KLMA 10626 subunit -> 599 H+ + 599 ADP + 599 phosphate + 20 L-glycine + 36 L-serine + 30 L-glutamate + 18 L-glutamine + 32 L-aspartate + 15 L-alanine + 23 L-asparagine + 24 L-arginine + 25 L-threonine + 9 L-cysteine + 5 L-tryptophan + 12 L-methionine + 34 L-leucine + 29 L-valine + 29 L-isoleucine + 41 L-lysine + 22 L-proline + 16 L-histidine + 27 L-phenylalanine + 15 L-tyrosine  (cytoplasm)

8343. r_KLMA_10635_SP_degradation
   27 ATP + 27 H2O + KLMA 10635 sp -> 27 H+ + 27 ADP + 27 phosphate + L-glycine + 3 L-serine + L-glutamate + L-glutamine + 3 L-aspartate + 2 L-asparagine + 2 L-threonine + L-methionine + L-valine + 2 L-isoleucine + 2 L-lysine + L-proline + L-histidine  (cytoplasm)

8344. r_KLMA_10640_subunit_degradation
   509 ATP + 509 H2O + KLMA 10640 subunit -> 509 H+ + 509 ADP + 509 phosphate + 29 L-glycine + 31 L-serine + 23 L-glutamate + 13 L-glutamine + 25 L-aspartate + 27 L-alanine + 13 L-asparagine + 20 L-arginine + 21 L-threonine + 9 L-cysteine + 6 L-tryptophan + 10 L-methionine + 33 L-leucine + 29 L-valine + 22 L-isoleucine + 18 L-lysine + 16 L-proline + 10 L-histidine + 25 L-phenylalanine + 13 L-tyrosine  (cytoplasm)

8345. r_KLMA_10649_SP_degradation
   27 ATP + 27 H2O + KLMA 10649 sp -> 27 H+ + 27 ADP + 27 phosphate + L-glycine + 4 L-serine + 5 L-alanine + 2 L-arginine + 2 L-threonine + L-methionine + L-leucine + 2 L-lysine + L-histidine + 2 L-tyrosine  (cytoplasm)

8346. r_KLMA_10656_SP_degradation
   27 ATP + 27 H2O + KLMA 10656 sp -> 27 H+ + 27 ADP + 27 phosphate + 4 L-serine + L-glutamate + L-glutamine + 3 L-aspartate + L-alanine + L-asparagine + 2 L-arginine + L-threonine + L-methionine + L-leucine + L-isoleucine + L-lysine + L-phenylalanine + 2 L-tyrosine  (cytoplasm)

8347. r_KLMA_10658_SP_degradation
   27 ATP + 27 H2O + KLMA 10658 sp -> 27 H+ + 27 ADP + 27 phosphate + L-serine + 4 L-glutamate + L-glutamine + L-alanine + L-asparagine + 2 L-arginine + L-methionine + 3 L-valine + L-isoleucine + 4 L-proline + 2 L-phenylalanine  (cytoplasm)

8348. r_KLMA_10684_SP_degradation
   27 ATP + 27 H2O + KLMA 10684 sp -> 27 H+ + 27 ADP + 27 phosphate + 2 L-glycine + 4 L-serine + L-glutamate + 2 L-aspartate + L-alanine + L-asparagine + L-arginine + L-threonine + L-cysteine + 2 L-tryptophan + L-methionine + 3 L-valine + L-proline  (cytoplasm)

8349. r_KLMA_10692_subunit_degradation
   492 ATP + 492 H2O + KLMA 10692 subunit -> 492 H+ + 492 ADP + 492 phosphate + 17 L-glycine + 32 L-serine + 16 L-glutamate + 15 L-glutamine + 26 L-aspartate + 23 L-alanine + 21 L-asparagine + 18 L-arginine + 27 L-threonine + L-cysteine + 3 L-tryptophan + 9 L-methionine + 31 L-leucine + 24 L-valine + 27 L-isoleucine + 32 L-lysine + 19 L-proline + 9 L-histidine + 15 L-phenylalanine + 15 L-tyrosine  (cytoplasm)

8350. r_KLMA_10695_subunit_degradation
   707 ATP + 707 H2O + KLMA 10695 subunit -> 707 H+ + 707 ADP + 707 phosphate + 30 L-glycine + 41 L-serine + 26 L-glutamate + 22 L-glutamine + 27 L-aspartate + 48 L-alanine + 23 L-asparagine + 24 L-arginine + 39 L-threonine + 3 L-cysteine + 7 L-tryptophan + 10 L-methionine + 58 L-leucine + 43 L-valine + 25 L-isoleucine + 39 L-lysine + 30 L-proline + 6 L-histidine + 23 L-phenylalanine + 21 L-tyrosine  (cytoplasm)

8351. r_KLMA_10707_SP_degradation
   27 ATP + 27 H2O + KLMA 10707 sp -> 27 H+ + 27 ADP + 27 phosphate + 2 L-glycine + 4 L-serine + L-alanine + L-asparagine + L-arginine + 2 L-threonine + L-methionine + 3 L-leucine + 2 L-valine + L-isoleucine + 2 L-lysine + L-phenylalanine  (cytoplasm)

8352. r_KLMA_10710_SP_degradation
   27 ATP + 27 H2O + KLMA 10710 sp -> 27 H+ + 27 ADP + 27 phosphate + 2 L-serine + L-glutamine + 3 L-aspartate + 3 L-alanine + L-threonine + L-methionine + 2 L-leucine + 2 L-valine + 3 L-lysine + 2 L-proline + L-tyrosine  (cytoplasm)

8353. r_KLMA_10712_subunit_degradation
   833 ATP + 833 H2O + KLMA 10712 subunit -> 833 H+ + 833 ADP + 833 phosphate + 45 L-glycine + 42 L-serine + 52 L-glutamate + 30 L-glutamine + 40 L-aspartate + 67 L-alanine + 27 L-asparagine + 31 L-arginine + 39 L-threonine + L-tryptophan + 12 L-methionine + 45 L-leucine + 58 L-valine + 43 L-isoleucine + 53 L-lysine + 24 L-proline + 4 L-histidine + 21 L-phenylalanine + 8 L-tyrosine  (cytoplasm)

8354. r_KLMA_10717_SP_degradation
   27 ATP + 27 H2O + KLMA 10717 sp -> 27 H+ + 27 ADP + 27 phosphate + 2 L-glycine + L-serine + L-aspartate + 5 L-alanine + 2 L-cysteine + L-methionine + L-leucine + L-valine + 2 L-isoleucine + 2 L-proline + 2 L-phenylalanine + L-tyrosine  (cytoplasm)

8355. r_KLMA_10739_SP_degradation
   27 ATP + 27 H2O + KLMA 10739 sp -> 27 H+ + 27 ADP + 27 phosphate + L-serine + L-glutamate + L-glutamine + L-alanine + L-arginine + L-methionine + 3 L-leucine + L-valine + 6 L-lysine + 2 L-proline + L-histidine + L-phenylalanine + L-tyrosine  (cytoplasm)

8356. r_KLMA_10741_subunit_degradation
   429 ATP + 429 H2O + KLMA 10741 subunit -> 429 H+ + 429 ADP + 429 phosphate + 22 L-glycine + 21 L-serine + 17 L-glutamate + 13 L-glutamine + 20 L-aspartate + 7 L-alanine + 20 L-asparagine + 10 L-arginine + 15 L-threonine + 8 L-cysteine + 3 L-tryptophan + 6 L-methionine + 37 L-leucine + 23 L-valine + 24 L-isoleucine + 26 L-lysine + 13 L-proline + 15 L-histidine + 17 L-phenylalanine + 14 L-tyrosine  (cytoplasm)

8357. r_KLMA_10762_SP_degradation
   27 ATP + 27 H2O + KLMA 10762 sp -> 27 H+ + 27 ADP + 27 phosphate + 3 L-glutamine + L-aspartate + L-arginine + L-threonine + 2 L-tryptophan + L-methionine + 3 L-leucine + 2 L-valine + 3 L-lysine + 2 L-proline + L-phenylalanine + L-tyrosine  (cytoplasm)

8358. r_KLMA_10772_subunit_degradation
   2506 ATP + 2506 H2O + KLMA 10772 subunit -> 2506 H+ + 2506 ADP + 2506 phosphate + 78 L-glycine + 162 L-serine + 128 L-glutamate + 91 L-glutamine + 117 L-aspartate + 110 L-alanine + 121 L-asparagine + 74 L-arginine + 108 L-threonine + 19 L-cysteine + 18 L-tryptophan + 42 L-methionine + 251 L-leucine + 126 L-valine + 113 L-isoleucine + 140 L-lysine + 80 L-proline + 43 L-histidine + 62 L-phenylalanine + 46 L-tyrosine  (cytoplasm)

8359. r_KLMA_10782_SP_degradation
   27 ATP + 27 H2O + KLMA 10782 sp -> 27 H+ + 27 ADP + 27 phosphate + 3 L-glycine + L-serine + 2 L-aspartate + L-alanine + 2 L-threonine + L-tryptophan + L-methionine + L-leucine + L-valine + 4 L-proline + 3 L-phenylalanine + L-tyrosine  (cytoplasm)

8360. r_KLMA_10788_SP_degradation
   27 ATP + 27 H2O + KLMA 10788 sp -> 27 H+ + 27 ADP + 27 phosphate + L-glycine + L-serine + 2 L-glutamine + L-aspartate + L-arginine + L-cysteine + L-tryptophan + L-methionine + L-leucine + 3 L-valine + 2 L-isoleucine + 2 L-lysine + L-histidine + L-phenylalanine + 2 L-tyrosine  (cytoplasm)

8361. r_KLMA_10794_subunit_degradation
   1079 ATP + 1079 H2O + KLMA 10794 subunit -> 1079 H+ + 1079 ADP + 1079 phosphate + 26 L-glycine + 87 L-serine + 58 L-glutamate + 36 L-glutamine + 62 L-aspartate + 35 L-alanine + 50 L-asparagine + 37 L-arginine + 36 L-threonine + 8 L-cysteine + 3 L-tryptophan + 19 L-methionine + 100 L-leucine + 49 L-valine + 49 L-isoleucine + 68 L-lysine + 30 L-proline + 21 L-histidine + 34 L-phenylalanine + 23 L-tyrosine  (cytoplasm)

8362. r_KLMA_10797_subunit_degradation
   616 ATP + 616 H2O + KLMA 10797 subunit -> 616 H+ + 616 ADP + 616 phosphate + 32 L-glycine + 40 L-serine + 23 L-glutamate + 28 L-glutamine + 28 L-aspartate + 21 L-alanine + 23 L-asparagine + 24 L-arginine + 25 L-threonine + 5 L-cysteine + 3 L-tryptophan + 10 L-methionine + 47 L-leucine + 35 L-valine + 33 L-isoleucine + 35 L-lysine + 13 L-proline + 7 L-histidine + 28 L-phenylalanine + 15 L-tyrosine  (cytoplasm)

8363. r_KLMA_10804_subunit_degradation
   406 ATP + 406 H2O + KLMA 10804 subunit -> 406 H+ + 406 ADP + 406 phosphate + 23 L-glycine + 26 L-serine + 12 L-glutamate + 18 L-glutamine + 17 L-aspartate + 25 L-alanine + 9 L-asparagine + 12 L-arginine + 14 L-threonine + 6 L-cysteine + L-tryptophan + 9 L-methionine + 25 L-leucine + 33 L-valine + 19 L-isoleucine + 19 L-lysine + 13 L-proline + 9 L-histidine + 11 L-phenylalanine + 13 L-tyrosine  (cytoplasm)

8364. r_KLMA_10807_subunit_degradation
   949 ATP + 949 H2O + KLMA 10807 subunit -> 949 H+ + 949 ADP + 949 phosphate + 34 L-glycine + 55 L-serine + 47 L-glutamate + 30 L-glutamine + 38 L-aspartate + 37 L-alanine + 43 L-asparagine + 34 L-arginine + 44 L-threonine + 10 L-cysteine + 6 L-tryptophan + 13 L-methionine + 67 L-leucine + 39 L-valine + 50 L-isoleucine + 60 L-lysine + 37 L-proline + 16 L-histidine + 49 L-phenylalanine + 22 L-tyrosine  (cytoplasm)

8365. r_KLMA_10811_SP_degradation
   27 ATP + 27 H2O + KLMA 10811 sp -> 27 H+ + 27 ADP + 27 phosphate + 2 L-glycine + L-serine + 4 L-glutamate + L-glutamine + 3 L-asparagine + 2 L-threonine + L-methionine + 2 L-isoleucine + L-lysine + L-histidine + 2 L-phenylalanine + L-tyrosine  (cytoplasm)

8366. r_KLMA_10831_SP_degradation
   27 ATP + 27 H2O + KLMA 10831 sp -> 27 H+ + 27 ADP + 27 phosphate + 4 L-serine + 2 L-glutamate + L-aspartate + 2 L-alanine + 2 L-asparagine + L-arginine + L-threonine + L-methionine + L-leucine + 3 L-isoleucine + L-lysine + 2 L-histidine  (cytoplasm)

8367. r_KLMA_10834_SP_degradation
   35 ATP + 35 H2O + KLMA 10834 sp -> 35 H+ + 35 ADP + 35 phosphate + 2 L-glycine + 2 L-serine + L-glutamate + L-glutamine + 2 L-alanine + L-threonine + L-cysteine + 2 L-methionine + 6 L-leucine + 3 L-valine + L-isoleucine + 3 L-lysine + L-phenylalanine + L-tyrosine  (cytoplasm)

8368. r_KLMA_20005_subunit_degradation
   543 ATP + 543 H2O + KLMA 20005 subunit -> 543 H+ + 543 ADP + 543 phosphate + 30 L-glycine + 20 L-serine + 29 L-glutamate + 13 L-glutamine + 18 L-aspartate + 40 L-alanine + 25 L-asparagine + 14 L-arginine + 27 L-threonine + 5 L-cysteine + 10 L-methionine + 38 L-leucine + 25 L-valine + 33 L-isoleucine + 30 L-lysine + 20 L-proline + 13 L-histidine + 13 L-phenylalanine + 16 L-tyrosine  (cytoplasm)

8369. r_KLMA_20008_SP_degradation
   26 ATP + 26 H2O + KLMA 20008 sp -> 26 H+ + 26 ADP + 26 phosphate + 2 L-serine + L-aspartate + 3 L-alanine + L-arginine + L-threonine + L-cysteine + L-tryptophan + L-methionine + 4 L-leucine + L-lysine + L-histidine + 3 L-phenylalanine  (cytoplasm)

8370. r_KLMA_20043_subunit_degradation
   471 ATP + 471 H2O + KLMA 20043 subunit -> 471 H+ + 471 ADP + 471 phosphate + 24 L-glycine + 24 L-serine + 21 L-glutamate + 23 L-glutamine + 20 L-aspartate + 22 L-alanine + 12 L-asparagine + 17 L-arginine + 23 L-threonine + 4 L-cysteine + 2 L-tryptophan + 11 L-methionine + 45 L-leucine + 19 L-valine + 23 L-isoleucine + 24 L-lysine + 20 L-proline + 7 L-histidine + 15 L-phenylalanine + 8 L-tyrosine  (cytoplasm)

8371. r_KLMA_20057_subunit_degradation
   399 ATP + 399 H2O + KLMA 20057 subunit -> 399 H+ + 399 ADP + 399 phosphate + 13 L-glycine + 21 L-serine + 11 L-glutamate + 7 L-glutamine + 25 L-aspartate + 18 L-alanine + 16 L-asparagine + 6 L-arginine + 27 L-threonine + 4 L-cysteine + 4 L-tryptophan + 6 L-methionine + 29 L-leucine + 21 L-valine + 15 L-isoleucine + 34 L-lysine + 13 L-proline + 7 L-histidine + 14 L-phenylalanine + 17 L-tyrosine  (cytoplasm)

8372. r_KLMA_20062_subunit_degradation
   379 ATP + 379 H2O + KLMA 20062 subunit -> 379 H+ + 379 ADP + 379 phosphate + 18 L-glycine + 12 L-serine + 18 L-glutamate + 13 L-glutamine + 24 L-aspartate + 13 L-alanine + 13 L-asparagine + 13 L-arginine + 18 L-threonine + 5 L-cysteine + 7 L-tryptophan + 7 L-methionine + 22 L-leucine + 19 L-valine + 22 L-isoleucine + 20 L-lysine + 19 L-proline + 8 L-histidine + 12 L-phenylalanine + 10 L-tyrosine  (cytoplasm)

8373. r_KLMA_20085_SP_degradation
   27 ATP + 27 H2O + KLMA 20085 sp -> 27 H+ + 27 ADP + 27 phosphate + 2 L-glycine + 4 L-serine + 3 L-alanine + L-asparagine + L-arginine + L-threonine + L-tryptophan + L-methionine + L-valine + L-isoleucine + 2 L-lysine + L-histidine + 2 L-tyrosine  (cytoplasm)

8374. r_KLMA_20093_SP_degradation
   20 ATP + 20 H2O + KLMA 20093 sp -> 20 H+ + 20 ADP + 20 phosphate + L-serine + L-glutamine + 3 L-alanine + L-asparagine + 2 L-threonine + L-methionine + 2 L-leucine + 2 L-valine + L-isoleucine + L-lysine + L-phenylalanine  (cytoplasm)

8375. r_KLMA_20105_subunit_degradation
   622 ATP + 622 H2O + KLMA 20105 subunit -> 622 H+ + 622 ADP + 622 phosphate + 40 L-glycine + 33 L-serine + 36 L-glutamate + 17 L-glutamine + 20 L-aspartate + 37 L-alanine + 17 L-asparagine + 21 L-arginine + 21 L-threonine + L-cysteine + 6 L-tryptophan + 5 L-methionine + 62 L-leucine + 32 L-valine + 20 L-isoleucine + 40 L-lysine + 22 L-proline + 13 L-histidine + 18 L-phenylalanine + 19 L-tyrosine  (cytoplasm)

8376. r_KLMA_20114_SP_degradation
   28 ATP + 28 H2O + KLMA 20114 sp -> 28 H+ + 28 ADP + 28 phosphate + 3 L-serine + L-glutamine + L-alanine + L-arginine + L-threonine + L-cysteine + L-methionine + 4 L-leucine + 5 L-valine + L-isoleucine + L-lysine + L-histidine + L-tyrosine  (cytoplasm)

8377. r_KLMA_20151_SP_degradation
   27 ATP + 27 H2O + KLMA 20151 sp -> 27 H+ + 27 ADP + 27 phosphate + 5 L-serine + 2 L-glutamate + 2 L-aspartate + 2 L-asparagine + L-arginine + 2 L-threonine + L-cysteine + L-methionine + 3 L-leucine + 2 L-histidine  (cytoplasm)

8378. r_KLMA_20158_subunit_degradation
   492 ATP + 492 H2O + KLMA 20158 subunit -> 492 H+ + 492 ADP + 492 phosphate + 43 L-glycine + 28 L-serine + 22 L-glutamate + 12 L-glutamine + 16 L-aspartate + 34 L-alanine + 11 L-asparagine + 11 L-arginine + 18 L-threonine + 6 L-cysteine + 4 L-tryptophan + 7 L-methionine + 32 L-leucine + 37 L-valine + 22 L-isoleucine + 27 L-lysine + 17 L-proline + 7 L-histidine + 12 L-phenylalanine + 14 L-tyrosine  (cytoplasm)

8379. r_KLMA_20172_subunit_degradation
   536 ATP + 536 H2O + KLMA 20172 subunit -> 536 H+ + 536 ADP + 536 phosphate + 39 L-glycine + 25 L-serine + 27 L-glutamate + 15 L-glutamine + 21 L-aspartate + 44 L-alanine + 14 L-asparagine + 21 L-arginine + 21 L-threonine + 7 L-cysteine + 3 L-tryptophan + 18 L-methionine + 33 L-leucine + 25 L-valine + 17 L-isoleucine + 25 L-lysine + 13 L-proline + 8 L-histidine + 17 L-phenylalanine + 21 L-tyrosine  (cytoplasm)

8380. r_KLMA_20221_SP_degradation
   27 ATP + 27 H2O + KLMA 20221 sp -> 27 H+ + 27 ADP + 27 phosphate + 2 L-glycine + L-serine + L-glutamate + L-glutamine + 2 L-aspartate + 3 L-asparagine + L-arginine + 2 L-methionine + 4 L-leucine + L-isoleucine + L-lysine + L-histidine + L-phenylalanine  (cytoplasm)

8381. r_KLMA_20243_subunit_degradation
   195 ATP + 195 H2O + KLMA 20243 subunit -> 195 H+ + 195 ADP + 195 phosphate + 13 L-glycine + 20 L-serine + 7 L-glutamate + 6 L-glutamine + 6 L-aspartate + 10 L-alanine + 2 L-asparagine + 8 L-arginine + 6 L-threonine + 2 L-cysteine + L-tryptophan + 7 L-methionine + 13 L-leucine + 12 L-valine + 5 L-isoleucine + 10 L-lysine + 8 L-proline + 4 L-histidine + 8 L-phenylalanine + 3 L-tyrosine  (cytoplasm)

8382. r_KLMA_20244_subunit_degradation
   486 ATP + 486 H2O + KLMA 20244 subunit -> 486 H+ + 486 ADP + 486 phosphate + 39 L-glycine + 25 L-serine + 8 L-glutamate + 12 L-glutamine + 13 L-aspartate + 34 L-alanine + 10 L-asparagine + 15 L-arginine + 19 L-threonine + 11 L-cysteine + 12 L-tryptophan + 15 L-methionine + 48 L-leucine + 21 L-valine + 20 L-isoleucine + 20 L-lysine + 17 L-proline + 2 L-histidine + 19 L-phenylalanine + 15 L-tyrosine  (cytoplasm)

8383. r_KLMA_20263_subunit_degradation
   955 ATP + 955 H2O + KLMA 20263 subunit -> 955 H+ + 955 ADP + 955 phosphate + 52 L-glycine + 45 L-serine + 36 L-glutamate + 34 L-glutamine + 48 L-aspartate + 40 L-alanine + 31 L-asparagine + 30 L-arginine + 57 L-threonine + 7 L-cysteine + 8 L-tryptophan + 18 L-methionine + 80 L-leucine + 37 L-valine + 48 L-isoleucine + 54 L-lysine + 26 L-proline + 19 L-histidine + 37 L-phenylalanine + 29 L-tyrosine  (cytoplasm)

8384. r_KLMA_20272_SP_degradation
   27 ATP + 27 H2O + KLMA 20272 sp -> 27 H+ + 27 ADP + 27 phosphate + 3 L-serine + 2 L-alanine + L-asparagine + L-cysteine + L-tryptophan + L-methionine + 4 L-leucine + 2 L-valine + 2 L-isoleucine + L-lysine + 3 L-phenylalanine  (cytoplasm)

8385. r_KLMA_20278_subunit_degradation
   457 ATP + 457 H2O + KLMA 20278 subunit -> 457 H+ + 457 ADP + 457 phosphate + 22 L-glycine + 25 L-serine + 28 L-glutamate + 13 L-glutamine + 19 L-aspartate + 38 L-alanine + 11 L-asparagine + 17 L-arginine + 21 L-threonine + L-cysteine + L-tryptophan + 12 L-methionine + 25 L-leucine + 31 L-valine + 22 L-isoleucine + 18 L-lysine + 16 L-proline + 2 L-histidine + 18 L-phenylalanine + 13 L-tyrosine  (cytoplasm)

8386. r_KLMA_20284_SP_degradation
   27 ATP + 27 H2O + KLMA 20284 sp -> 27 H+ + 27 ADP + 27 phosphate + L-glycine + 3 L-serine + L-glutamine + L-alanine + L-asparagine + 2 L-threonine + L-tryptophan + L-methionine + L-leucine + 4 L-valine + L-histidine + L-phenylalanine + 3 L-tyrosine  (cytoplasm)

8387. r_KLMA_20319_SP_degradation
   27 ATP + 27 H2O + KLMA 20319 sp -> 27 H+ + 27 ADP + 27 phosphate + L-glycine + 4 L-serine + L-glutamate + L-glutamine + 3 L-aspartate + L-arginine + L-methionine + L-valine + 2 L-isoleucine + 4 L-lysine + L-histidine + L-phenylalanine  (cytoplasm)

8388. r_KLMA_20351_subunit_degradation
   695 ATP + 695 H2O + KLMA 20351 subunit -> 695 H+ + 695 ADP + 695 phosphate + 25 L-glycine + 34 L-serine + 34 L-glutamate + 15 L-glutamine + 32 L-aspartate + 29 L-alanine + 25 L-asparagine + 27 L-arginine + 24 L-threonine + 5 L-cysteine + 4 L-tryptophan + 11 L-methionine + 61 L-leucine + 27 L-valine + 30 L-isoleucine + 46 L-lysine + 34 L-proline + 20 L-histidine + 22 L-phenylalanine + 31 L-tyrosine  (cytoplasm)

8389. r_KLMA_20366_SP_degradation
   27 ATP + 27 H2O + KLMA 20366 sp -> 27 H+ + 27 ADP + 27 phosphate + L-glycine + 2 L-serine + 4 L-glutamate + L-glutamine + L-aspartate + L-arginine + L-threonine + 2 L-methionine + 3 L-leucine + 2 L-valine + L-isoleucine + L-histidine + L-phenylalanine  (cytoplasm)

8390. r_KLMA_20402_SP_degradation
   27 ATP + 27 H2O + KLMA 20402 sp -> 27 H+ + 27 ADP + 27 phosphate + 3 L-serine + 2 L-glutamate + L-glutamine + 4 L-aspartate + L-alanine + L-asparagine + L-arginine + L-methionine + 3 L-leucine + 2 L-valine + L-histidine + L-tyrosine  (cytoplasm)

8391. r_KLMA_20405_SP_degradation
   27 ATP + 27 H2O + KLMA 20405 sp -> 27 H+ + 27 ADP + 27 phosphate + 2 L-serine + L-aspartate + L-alanine + L-methionine + 5 L-leucine + 2 L-valine + 4 L-isoleucine + L-lysine + L-proline + L-phenylalanine + 2 L-tyrosine  (cytoplasm)

8392. r_KLMA_20408_subunit_degradation
   1420 ATP + 1420 H2O + KLMA 20408 subunit -> 1420 H+ + 1420 ADP + 1420 phosphate + 46 L-glycine + 59 L-serine + 122 L-glutamate + 42 L-glutamine + 73 L-aspartate + 60 L-alanine + 68 L-asparagine + 62 L-arginine + 50 L-threonine + 9 L-cysteine + 13 L-tryptophan + 17 L-methionine + 110 L-leucine + 51 L-valine + 59 L-isoleucine + 115 L-lysine + 40 L-proline + 19 L-histidine + 46 L-phenylalanine + 33 L-tyrosine  (cytoplasm)

8393. r_KLMA_20423_SP_degradation
   27 ATP + 27 H2O + KLMA 20423 sp -> 27 H+ + 27 ADP + 27 phosphate + 3 L-serine + L-glutamate + L-asparagine + 2 L-arginine + 4 L-threonine + L-tryptophan + L-methionine + 4 L-leucine + L-isoleucine + 2 L-histidine + L-tyrosine  (cytoplasm)